filtered-Reactions.tbl (DriesClose/Validation-PaRMMoSaHN): pyrimidine deoxyribonucleotides de novo biosynthesis II
Organism: an organism or community that the file does not name
33 reactions and 5 genes.

1. NAD+ phosphohydrolase (rxn00076_c0), EC 3.6.1.23, 3.6.1.9, 3.6.1.19
   H2O + NAD => 2 H+ + AMP + Nicotinamide ribonucleotide  (cytosol)
   Genes: KMAKEL_02115 or KMAKEL_02120

2. ATP:2'-deoxy-5-hydroxymethylcytidine-5'-diphosphate phosphotransferase (rxn00107_c0), EC 2.7.4.6
   ATP + 2'-Deoxy-5-hydroxymethylcytidine-5'-diphosphate <=> ADP + 2'-Deoxy-5-hydroxymethylcytidine-5'-triphosphate  (cytosol)
   Genes: KMAKEL_14685

3. ATP:UDP phosphotransferase (rxn00117_c0), EC 2.7.4.6
   ATP + UDP <=> ADP + UTP  (cytosol)
   Genes: KMAKEL_14685

4. Uridine triphosphate pyrophosphohydrolase (rxn00463_c0), EC 3.6.1.23, 3.6.1.9, 3.6.1.19
   H2O + UTP => 2 H+ + PPi + UMP  (cytosol)
   Genes: KMAKEL_02115 or KMAKEL_02120

5. Anaerobic Uridine desoxribonucleotide-triphosphate reductase (rxn90016_c0), EC 1.1.98.6
   H+ + UTP + Formate => CO2 + H2O + dUTP  (cytosol)
   Genes: KMAKEL_12755

6. dUTP nucleotidohydrolase (rxn01519_c0), EC 3.6.1.23, 3.6.1.9, 3.6.1.19
   H2O + dUTP => 2 H+ + PPi + dUMP  (cytosol)
   Genes: KMAKEL_02115 or KMAKEL_02120

7. 5,10-Methylenetetrahydrofolate:dUMP C-methyltransferase (rxn01520_c0), EC 2.1.1.45
   5-10-Methylenetetrahydrofolate + dUMP => Dihydrofolate + dTMP  (cytosol)
   Genes: KMAKEL_03085

8. TMDSf (rxn11007_c0), EC 2.1.1.45
   5-10-Methylenetetrahydrofolate + dUMP + FMNH2 <=> H+ + FMN + Tetrahydrofolate + dTMP  (cytosol)
   Genes: KMAKEL_03085

9. ATP:dUDP phosphotransferase (rxn01678_c0), EC 2.7.4.6
   ATP + dUDP <=> ADP + dUTP  (cytosol)
   Genes: KMAKEL_14685

10. FAD nucleotidohydrolase (rxn00121_c0), EC 3.6.1.23, 3.6.1.9, 3.6.1.19
   H2O + FAD => 2 H+ + AMP + FMN  (cytosol)
   Genes: KMAKEL_02115 or KMAKEL_02120

11. UDP-glucose glucophosphohydrolase (rxn00212_c0), EC 3.6.1.23, 3.6.1.9, 3.6.1.19
   H2O + UDP-glucose => 2 H+ + UMP + Glucose-1-phosphate  (cytosol)
   Genes: KMAKEL_02115 or KMAKEL_02120

12. ATP:GDP phosphotransferase (rxn00237_c0), EC 2.7.4.6
   ATP + GDP <=> ADP + GTP  (cytosol)
   Genes: KMAKEL_14685

13. ATP:nucleoside-diphosphate phosphotransferase (rxn00238_c0), EC 2.7.4.6
   ATP + NDP <=> ADP + NTP  (cytosol)
   Genes: KMAKEL_14685

14. GTP diphosphohydrolase (diphosphate-forming) (rxn00301_c0), EC 3.6.1.23, 3.6.1.9, 3.6.1.19
   H2O + GTP => 2 H+ + PPi + GMP  (cytosol)
   Genes: KMAKEL_02115 or KMAKEL_02120

15. 3'-phosphoadenylyl-sulfate sulfohydrolase (rxn00359_c0), EC 3.6.1.23, 3.6.1.9, 3.6.1.19
   H2O + 3-phosphoadenylylsulfate => 2 H+ + Adenosine 3-5-bisphosphate + Sulfate  (cytosol)
   Genes: KMAKEL_02115 or KMAKEL_02120

16. ATP:CDP phosphotransferase (rxn00409_c0), EC 2.7.4.6
   ATP + CDP <=> ADP + CTP  (cytosol)
   Genes: KMAKEL_14685

17. Anaerobic Cytosine desoxribonucleotide-triphosphate reductase (rxn90014_c0), EC 1.1.98.6
   H+ + Formate + CTP => CO2 + H2O + dCTP  (cytosol)
   Genes: KMAKEL_12755

18. ATP:dCDP phosphotransferase (rxn01673_c0), EC 2.7.4.6
   ATP + dCDP <=> ADP + dCTP  (cytosol)
   Genes: KMAKEL_14685

19. ATP:IDP phosphotransferase (rxn00515_c0), EC 2.7.4.6
   ATP + IDP <=> ADP + ITP  (cytosol)
   Genes: KMAKEL_14685

20. Inosine 5'-triphosphate pyrophosphohydrolase (rxn00514_c0), EC 3.6.1.23, 3.6.1.9, 3.6.1.19
   H2O + ITP => 2 H+ + PPi + IMP  (cytosol)
   Genes: KMAKEL_02115 or KMAKEL_02120

21. ATP:dADP phosphotransferase (rxn00839_c0), EC 2.7.4.6
   ATP + dADP <=> ADP + dATP  (cytosol)
   Genes: KMAKEL_14685

22. ATP:dGDP phosphotransferase (rxn01353_c0), EC 2.7.4.6
   ATP + dGDP <=> ADP + dGTP  (cytosol)
   Genes: KMAKEL_14685

23. 2'-Deoxyguanosine 5'-triphosphate diphosphohydrolase (rxn01351_c0), EC 3.6.1.23, 3.6.1.9, 3.6.1.19
   H2O + dGTP => 2 H+ + PPi + dGMP  (cytosol)
   Genes: KMAKEL_02115 or KMAKEL_02120

24. ATP:dTDP phosphotransferase (rxn01512_c0), EC 2.7.4.6
   ATP + dTDP <=> ADP + TTP  (cytosol)
   Genes: KMAKEL_14685

25. XTP pyrophosphohydrolase (rxn01962_c0), EC 3.6.1.23, 3.6.1.9, 3.6.1.19
   H2O + XTP => 2 H+ + PPi + XMP  (cytosol)
   Genes: KMAKEL_02115 or KMAKEL_02120

26. Deamino-NAD+ nucleotidohydrolase (rxn02154_c0), EC 3.6.1.23, 3.6.1.9, 3.6.1.19
   H2O + Deamido-NAD => 2 H+ + AMP + Nicotinate ribonucleotide  (cytosol)
   Genes: KMAKEL_02115 or KMAKEL_02120

27. Dephospho-CoA nucleotidohydrolase (rxn02176_c0), EC 3.6.1.23, 3.6.1.9, 3.6.1.19
   H2O + Dephospho-CoA => 2 H+ + AMP + Phosphopantetheine  (cytosol)
   Genes: KMAKEL_02115 or KMAKEL_02120

28. ATP:dIDP phosphotransferase (rxn02517_c0), EC 2.7.4.6
   ATP + dIDP <=> ADP + dITP  (cytosol)
   Genes: KMAKEL_14685

29. 2'-Deoxyinosine-5'-triphosphate pyrophosphohydrolase (rxn02518_c0), EC 3.6.1.23, 3.6.1.9, 3.6.1.19
   H2O + dITP => 2 H+ + PPi + dIMP  (cytosol)
   Genes: KMAKEL_02115 or KMAKEL_02120

30. Dinucleotide nucleotidohydrolase (rxn05763_c0), EC 3.6.1.23, 3.6.1.9, 3.6.1.19
   H2O + Dinucleotide => 2 Mononucleotide  (cytosol)
   Genes: KMAKEL_02115 or KMAKEL_02120

31. inosine triphosphate pyrophosphatase (rxn11771_c0), EC 3.6.1.23, 3.6.1.9, 3.6.1.19
   H2O + 6-Thioinosine-5'-triphosphate => H+ + PPi + 6-Thioinosine 5'-monophosphate  (cytosol)
   Genes: KMAKEL_02115 or KMAKEL_02120

32. Anaerobic Adenosine desoxribonucleotide-triphosphate reductase (rxn90013_c0), EC 1.1.98.6
   H+ + ATP + Formate => CO2 + H2O + dATP  (cytosol)
   Genes: KMAKEL_12755

33. Anaerobic Guanine desoxribonucleotide-triphosphate reductase (rxn90015_c0), EC 1.1.98.6
   H+ + Formate + GTP => CO2 + H2O + dGTP  (cytosol)
   Genes: KMAKEL_12755

Genes: KMAKEL_02115, KMAKEL_02120, KMAKEL_14685, KMAKEL_03085, KMAKEL_12755